One subsystem of Veillonella dispar ATCC 17748 (cgj-tang/MAMBO_MCMC_run), a genome-scale metabolic model of Veillonella dispar ATCC 17748: 27 reactions and 34 genes.
The model file names no subsystems; reactions are grouped by the subsystem or pathway that their identifiers have in BiGG, VMH, KEGG or MetaCyc, so a group may be only a fragment of its pathway.

reaction | equation | compartment | EC | gene rule | PMID
arabinose-5-phosphate isomerase | D-ribulose 5-phosphate(2-) ⇌ D-Arabinose 5-phosphate | cytosol | 5.3.1.13 | g.2193.peg.315 [g19] | -
adenosine hydrolase | Adenosine + H2O → Adenine + D-ribose | cytosol | 3.2.2.8 | g.2193.peg.929 [g50] | -
ribokinase | ATP + D-ribose → ADP + H+ + alpha-D-Ribose 5-phosphate | cytosol | 2.7.1.15 | g.2193.peg.48 [g194] or g.2193.peg.1 [g193] | -
phosphopentomutase | alpha-D-Ribose 1-phosphate ⇌ alpha-D-Ribose 5-phosphate | cytosol | 5.4.2.7 | g.2193.peg.1157 [g27] | -
alcohol dehydrogenase (glycerol) | D-Glyceraldehyde + H+ + NADH ⇌ Glycerol + NAD+ | cytosol | 1.1.1.1 | g.2193.peg.1380 [g11] | -
Glycerol dehydrogenase | Glycerol + NAD+ → glycerone + H+ + NADH | cytosol | 1.1.1.6 | g.2193.peg.1733 [g277] or g.2193.peg.1733 [g277] | -
2-dehydro-3-deoxygluconokinase | 2-Dehydro-3-deoxy-D-gluconate + ATP → 2-Dehydro-3-deoxy-D-gluconate 6-phosphate + ADP + H+ | cytosol | 2.7.1.178, 2.7.1.45 | g.2193.peg.153 [g167] | -
2-dehydro-3-deoxy-6-phosphogalactonate aldolase | 2-Dehydro-3-deoxy-D-galactonate 6-phosphate ⇌ Glyceraldehyde 3-phosphate + pyruvate | cytosol | 4.1.2.21 | g.2193.peg.805 [g169] | -
Deoxyribokinase | ATP + 2-deoxy-D-ribose → 2-deoxy-D-ribose 5-phosphate(2-) + ADP + H+ | cytosol | 2.7.1.15 | g.2193.peg.1 [g193] or g.2193.peg.48 [g194] | -
fructose-1-phosphate kinase | ATP + D-Fructose 1-phosphate → ADP + D-Fructose 1,6-bisphosphate + H+ | cytosol | 2.7.1.56 | 546273.3.peg.820 [g233] | -
glycerol-3-phosphate dehydrogenase (NADP) | Glycerol 3-phosphate + NADP+ ⇌ Dihydroxyacetone phosphate + H+ + NADPH | cytosol | 1.1.1.94 | g.2193.peg.1756 [g247] or g.2193.peg.1756 [g247] | -
gamma-glutamyl-gamma aminobutyric acid dehydrogenase | gamma-glutamyl-gamma-butyraldehyde + H2O + NADP+ ⇌ gamma-glutamyl-gamma aminobutyric acid + 2 H+ + NADPH | cytosol | 1.2.1.- | g.2193.peg.706 [g22] | -
lactaldehyde dehydrogenase | H2O + (S)-lactaldehyde + NAD+ → 2 H+ + (S)-lactate + NADH | cytosol | 1.2.1.21 | g.2193.peg.318 [g343] | -
lacaldehyde reductase (S-propane-1,2-diol forming) | H+ + (S)-lactaldehyde + NADH ⇌ (S)-propane-1,2-diol + NAD+ | cytosol | 1.1.1.77 | g.2193.peg.1785 [g344] or g.2193.peg.1785 [g344] | -
methylmalonyl-CoA epimerase | (R)-methylmalonyl-CoA(5-) ⇌ (S)-methylmalonyl-CoA(5-) | cytosol | 5.1.99.1 | g.2193.peg.980 [g369] | -
Methylmalonyl-CoA decarboxylase | H+ + (S)-methylmalonyl-CoA(5-) → CO2 + Propanoyl-CoA | cytosol | 4.1.1.9 | - | -
Phosphate acetyltransferase | phosphate + Propanoyl-CoA → CoA + Propanoyl phosphate | cytosol | 2.3.1.8 | g.2193.peg.1104 [g470] | -
Propionate kinase | ADP + Propanoyl phosphate ⇌ ATP + propionate | cytosol | 2.7.2.1 | g.2193.peg.414 [g36] | -
maltose trehalose isomerase | Trehalose ⇌ Maltose | cytosol | 5.4.99.16 | g.2193.peg.605 [g370] | -
2-Oxobutanoate formate lyase | 2-Oxobutanoate + CoA → Formate + Propanoyl-CoA | cytosol | 2.3.1.54 | g.2193.peg.114 [g407] or g.2193.peg.636 [g408] | -
Phosphofructokinase | ATP + D-Tagatose 6-phosphate → ADP + H+ + D-Tagatose 1,6-biphosphate | cytosol | 2.7.1.11 | (Unknown [g12] and g.2193.peg.1045 [g225]) or g.2193.peg.859 [g241] | -
Phosphoglycolate phosphatase | 2-phosphonatoglycolate(3-) + H2O → glycolate + phosphate | cytosol | 3.1.3.18 | g.2193.peg.991 [g440] or g.2193.peg.1640 [g441] | -
phosphoglucomutase | D-Glucose 1-phosphate ⇌ D-Glucose 6-phosphate | cytosol | 5.4.2.2 | g.2193.peg.1694 [g428] | -
L(+)-tartrate dehydratase | L-tartrate → H2O + Oxaloacetate | cytosol | 4.2.1.32 | g.2193.peg.323 [g507] or g.2193.peg.1136 [g508] or g.2193.peg.441 [g509] or g.2193.peg.1667 [g510] | -
UDPglucose 4-epimerase | UDPglucose ⇌ UDP-D-galactose(2-) | cytosol | 5.1.3.2 | g.2193.peg.1596 [g529] or g.2193.peg.1301 [g530] | -
xylose isomerase | aldehydo-D-xylose ⇌ D-xylulose | cytosol | 5.3.1.5 | g.2193.peg.1652 [g249] or g.2193.peg.1128 [g250] | -
xylose isomerase | D-glucose ⇌ D-Fructose | cytosol | 5.3.1.5 | g.2193.peg.1128 [g250] or g.2193.peg.1652 [g249] | -

Subsystem: Alternate Carbon Metabolism